modelJoint_HS_ALL_c400 (opencobra/cobratoolbox): THF Metabolism
Organism: Bacteroides thetaiotaomicron VPI-5482
5 reactions and 2 genes.

1. methylenetetrahydrofolate dehydrogenase (NADP) (HPMTHFD)
   HPmlthf + HPnadp ⇌ HPmethf + HPnadph  (cytosol)
   Genes: HP0577

2. methenyltetrahydrofolate cyclohydrolase (HPMTHFC)
   HPh2o + HPmethf ⇌ HP10fthf + HPh  (cytosol)
   Genes: HP0577

3. formyltetrahydrofolate deformylase (HPFTHFD)
   HP10fthf + HPh2o → HPfor + HPh + HPthf  (cytosol)
   Genes: HP1434

4. formate-tetrahydrofolate ligase (HPFTHFLi)
   HPatp + HPfor + HPthf → HP10fthf + HPadp + HPpi  (cytosol)
   Genes: HP0577

5. 5,10-methylenetetrahydrofolate reductase (NADH) (HPMTHFR2)
   2 HPh + HPmlthf + HPnadh → HP5mthf + HPnad  (cytosol)